One subsystem of Pichia pastoris (Fxe/biomodels), a genome-scale metabolic model of Komagataella pastoris: 4 reactions.

- Pyruvate [peroxisome] => Pyruvate [cytoplasm]. Pyruvate peroxisomal transport, no gene assigned.
- NH3 [peroxisome] => NH3 [cytoplasm]. NH3 peroxisomal transport, no gene assigned.
- (S)-Malate [peroxisome] + H+ [peroxisome] <=> (S)-Malate [cytoplasm]. (S)-Malate peroxisomal transport, no gene assigned.
- Oxaloacetate [cytoplasm] + H+ [peroxisome] <=> Oxaloacetate [peroxisome]. Oxaloacetate peroxisomal transport, no gene assigned.

Subsystem: Peroxisomal trasnport